# Cardiolipin Biosynthesis CL(i-12:0/a-15:0/a-15:0/i-20:0) (SMP0049817, PW050725)

Organism: Homo sapiens
Category: Disease

## Description
Cardiolipin (CL) is an important component of the inner mitochondrial membrane where it constitutes about 20% of the total lipid composition. It is essential for the optimal function of numerous enzymes that are involved in mitochondrial energy metabolism. (Wikipedia) Cardiolipin biosynthesis occurs mainly in the mitochondria, but there also exists an alternative synthesis route for CDP-diacylglycerol that takes place in the endoplasmic reticulum. This second route may supplement this pathway. All membrane-localized enzymes are coloured dark green in the image. First, dihydroxyacetone phosphate (or glycerone phosphate) from glycolysis is used by the cytosolic enzyme glycerol-3-phosphate dehydrogenase [NAD(+)] to synthesize sn-glycerol 3-phosphate. Second, the mitochondrial outer membrane enzyme glycerol-3-phosphate acyltransferase esterifies an acyl-group to the sn-1 position of sn-glycerol 3-phosphate to form 1-acyl-sn-glycerol 3-phosphate (lysophosphatidic acid or LPA). Third, the enzyme 1-acyl-sn-glycerol-3-phosphate acyltransferase converts LPA into phosphatidic acid (PA or 1,2-diacyl-sn-glycerol 3-phosphate) by esterifying an acyl-group to the sn-2 position of the glycerol backbone. PA is then transferred to the inner mitochondrial membrane to continue cardiolipin synthesis. Fourth, magnesium-dependent phosphatidate cytidylyltransferase catalyzes the conversion of PA into CDP-diacylglycerol. Fifth, CDP-diacylglycerol--glycerol-3-phosphate 3-phosphatidyltransferase synthesizes phosphatidylglycerophosphate (PGP). Sixth, phosphatidylglycerophosphatase and protein-tyrosine phosphatase dephosphorylates PGP to form phosphatidylglycerol (PG). Last, cardiolipin synthase catalyzes the synthesis of cardiolipin by transferring a phosphatidyl group from a second CDP-diacylglycerol to PG. It requires a divalent metal cation cofactor. Newly synthesized cardiolipins undergo remodeling, a process carried out by the enzyme tafazzin. A mutated tafazzin gene disrupts this post-synthetic remodeling and causes Barth syndrome (BTHS), an X-linked human disease (PMID: 16973164). BTHS patients seem to lack acyl specificity and consequently, many potential cardiolipin species can exist (PMID: 16226238).

## Proteins
Phosphatidate cytidylyltransferase 2 (CDS2, O95674); Cardiolipin synthase (CRLS1, Q9UJA2); CDP-diacylglycerol--glycerol-3-phosphate 3-phosphatidyltransferase, mitochondrial (PGS1, Q32NB8); Glycerol-3-phosphate acyltransferase 1, mitochondrial (GPAM, Q9HCL2); Glycerol-3-phosphate dehydrogenase [NAD(+)], cytoplasmic (GPD1, P21695); Phosphatidylglycerophosphatase and protein-tyrosine phosphatase 1 (PTPMT1, Q8WUK0); 1-acyl-sn-glycerol-3-phosphate acyltransferase epsilon (AGPAT5, Q9NUQ2)

## Metabolites
Anteisopentadecanoyl-CoA; CDP-DG(a-15:0/i-20:0); CDP-DG(i-12:0/a-15:0); CL(i-12:0/a-15:0/a-15:0/i-20:0); Coenzyme A; Cytidine monophosphate; Cytidine triphosphate; Dihydroxyacetone phosphate; Glycerol 3-phosphate; Hydrogen Ion; Isododecanoyl-CoA; LPA(i-12:0/0:0); NAD; NADH; PA(i-12:0/a-15:0); PG(i-12:0/a-15:0); PGP(i-12:0/a-15:0); Phosphate; Pyrophosphate; Water

## Steps
1. NADH + Dihydroxyacetone phosphate + Hydrogen Ion => NAD + Glycerol 3-phosphate; catalysed by Glycerol-3-phosphate dehydrogenase [NAD(+)], cytoplasmic (GPD1)
2. Isododecanoyl-CoA + Glycerol 3-phosphate => Coenzyme A + LPA(i-12:0/0:0); catalysed by Glycerol-3-phosphate acyltransferase 1, mitochondrial (GPAM)
3. LPA(i-12:0/0:0) + Anteisopentadecanoyl-CoA => Coenzyme A + PA(i-12:0/a-15:0); catalysed by 1-acyl-sn-glycerol-3-phosphate acyltransferase epsilon (AGPAT5)
4. Cytidine triphosphate + PA(i-12:0/a-15:0) => CDP-DG(i-12:0/a-15:0) + Pyrophosphate; catalysed by Phosphatidate cytidylyltransferase 2 (CDS2); EC 2.7.7.41
5. CDP-DG(i-12:0/a-15:0) + Glycerol 3-phosphate => Cytidine monophosphate + PGP(i-12:0/a-15:0); catalysed by CDP-diacylglycerol--glycerol-3-phosphate 3-phosphatidyltransferase, mitochondrial (PGS1); EC 2.7.8.5
6. Water + PGP(i-12:0/a-15:0) => PG(i-12:0/a-15:0) + Phosphate; catalysed by Phosphatidylglycerophosphatase and protein-tyrosine phosphatase 1 (PTPMT1)
7. PG(i-12:0/a-15:0) + CDP-DG(a-15:0/i-20:0) => Cytidine monophosphate + CL(i-12:0/a-15:0/a-15:0/i-20:0); catalysed by Cardiolipin synthase (CRLS1)

## Linked pathways
Glycolysis via Dihydroxyacetone phosphate

## References
PMID 16678169, PMID 21173190, PMID 22409430, PMID 18238778, PMID 16460752, PMID 24549054, PMID 7772607, PMID 14702039, PMID 17974005